Pathway: Secondary bile acid biosynthesis - Bifidobacterium longum subsp. longum JCM 1217
KEGG pathway blm00121
Organism: Bifidobacterium longum subsp. longum JCM 1217 (Prokaryotes > Bacteria > Actinomycetota > Bifidobacterium)
Derived from the reference map by orthology, which does not show that the pathway is active here.
Class: Metabolism > Lipid metabolism

Genes:
- BLLJ_0817: choloylglycine hydrolase [K01442; EC 3.5.1.24]
